iCN718 strain model 470.3358: Sulfur metabolism
Organism: Acinetobacter baumannii strain 470.3358
6 reactions and 6 genes.

- ATP C10H12N5O13P3 + H+ + Sulfate -> Adenosine 5'-phosphosulfate + Diphosphate in the cytosol. Sulfate adenylyltransferase (EC 2.7.7.4), encoded by ABAYE2790 and ABAYE2791.
- Adenosine 5'-phosphosulfate + ATP C10H12N5O13P3 -> ADP C10H12N5O10P2 + H+ + 3'-Phosphoadenylyl sulfate in the cytosol. Adenylyl-sulfate kinase (EC 2.7.1.25), encoded by ABAYE2790.
- 3'-Phosphoadenylyl sulfate + Reduced thioredoxin -> 2 H+ + Adenosine 3',5'-bisphosphate + Sulfite + Oxidized thioredoxin in the cytosol. Phosphoadenylyl-sulfate reductase (thioredoxin) (EC 1.8.4.8), encoded by ABAYE0709.
- H2O + Adenosine 3',5'-bisphosphate -> AMP C10H12N5O7P + Phosphate in the cytosol. 3',5'-bisphosphate nucleotidase (EC 3.1.3.7, 3.1.3.97), encoded by ABAYE2037.
- 5 H+ + 3 Nicotinamide adenine dinucleotide phosphate - reduced + Sulfite -> 3 H2O + Hydrogen sulfide + 3 Nicotinamide adenine dinucleotide phosphate in the cytosol. Sulfite reductase (NADPH2) (EC 1.8.1.2), encoded by ABAYE0634 or ABAYE0682.
- 3 H2O + 3 Nicotinamide adenine dinucleotide phosphate + Selenite -> 4 H+ + 3 Nicotinamide adenine dinucleotide phosphate - reduced + Selenate in the cytosol. SULRSI, encoded by ABAYE0634.

Genes: ABAYE2790, ABAYE2791, ABAYE0709, ABAYE0634, ABAYE0682, ABAYE2037